54007.0 (lanl/friendlyNets): Glycerophospholipid metabolism
Organism: Anaerococcus octavius
5 reactions and 3 genes.
The model file names no subsystems; reactions are grouped by the subsystem or pathway that their identifiers have in BiGG, VMH, KEGG or MetaCyc, so a group may be only a fragment of its pathway.

1. sn-Glycero-3-phosphocholine glycerophosphohydrolase (rxn00758_c0), EC 3.1.4.2, 3.1.4.46
   Glycerophosphocholine + H2O -> Choline + H+ + Glycerol-3-phosphate  (cytosol)
   Genes: WP_101539800.1

2. sn-Glycerol-3-phosphate:NADP+ 2-oxidoreductase (rxn00612_c0), EC 1.1.1.94
   NADP + Glycerol-3-phosphate <-> Glycerone-phosphate + NADPH + H+  (cytosol)
   Genes: WP_101540031.1 or WP_101539660.1

3. sn-Glycerol-3-phosphate:NAD+ 2-oxidoreductase (rxn00611_c0), EC 1.1.1.8, 1.1.1.94
   NAD + Glycerol-3-phosphate <-> NADH + H+ + Glycerone-phosphate  (cytosol)
   Genes: WP_101540031.1 or WP_101539660.1

4. CTP:sn-glycerol-3-phosphate cytidylyltransferase (rxn00621_c0), EC 2.7.7.39
   CTP + Glycerol-3-phosphate -> PPi + CDPglycerol  (cytosol)

5. sn-Glycero-3-phosphoethanolamine glycerophosphohydrolase (rxn01073_c0), EC 3.1.4.2, 3.1.4.46
   H2O + Glycerophosphoethanolamine -> Aminoethanol + H+ + Glycerol-3-phosphate  (cytosol)
   Genes: WP_101539800.1